One subsystem of bin26.mdl (vicru93/Community-scale-metabolic-modelling-in-AD), a genome-scale metabolic model of an organism or community that the file does not name: 6 reactions and 9 genes.
The model file names no subsystems; reactions are grouped by the subsystem or pathway that their identifiers have in BiGG, VMH, KEGG or MetaCyc, so a group may be only a fragment of its pathway.

reaction | equation | compartment | EC | gene rule | PMID
dTTP:alpha-D-glucose-1-phosphate thymidylyltransferase | Glucose-1-phosphate + TTP -> PPi + dTDPglucose | cytosol | 2.7.7.24 | bin26.fa_assembly.RAST.CDS.1853_mRNA and bin26.fa_assembly.RAST.CDS.1853 | -
dTDPglucose 4,6-hydro-lyase | dTDPglucose -> H2O + dTDP-4-oxo-6-deoxy-D-glucose | cytosol | 4.2.1.46 | bin26.fa_assembly.RAST.CDS.450_mRNA and bin26.fa_assembly.RAST.CDS.450 | -
dTDP-4-dehydro-6-deoxy-D-glucose 3,5-epimerase | dTDP-4-oxo-6-deoxy-D-glucose <-> dTDP-4-oxo-L-rhamnose | cytosol | 5.1.3.13 | bin26.fa_assembly.RAST.CDS.451 and bin26.fa_assembly.RAST.CDS.451_mRNA | -
dTDP-6-deoxy-L-mannose:NADP+ 4-oxidoreductase | NADP + dTDP-rhamnose <-> NADPH + H+ + dTDP-4-oxo-L-rhamnose | cytosol | 1.1.1.133 | bin26.fa_assembly.RAST.CDS.449_mRNA and bin26.fa_assembly.RAST.CDS.449 | -
1D-myo-inositol-3-phosphate lyase (isomerizing) | D-glucose-6-phosphate -> Inositol 3-phosphate | cytosol | 5.5.1.4 | - | -
1D-myo-Inositol 3-phosphate phosphohydrolase | H2O + Inositol 3-phosphate -> Phosphate + L-Inositol | cytosol | 3.1.3.25 | bin26.fa_assembly.RAST.CDS.1137 | -

Subsystem: Streptomycin biosynthesis